One subsystem of Pelethenecus_faecipullorum_corn_gapFilled_adapted (ParkinsonLab/Chicken_microbiome), a genome-scale metabolic model of an organism or community that the file does not name: 15 reactions and 38 genes.

reaction | equation | compartment | EC | gene rule | PMID
ATP phosphohydrolase (protein-secreting) | H2O + ATP -> ADP + Phosphate + H+ | cytosol | 7.6.2.2, 3.6.3.44 | (k141_101_50572_52320 or k141_101_48759_50537 or k141_112_9228_9956 or k141_112_31780_32664 or k141_123_79908_79102 or k141_123_4975_3458 or k141_31_5101_6846 or k141_31_7142_8734 or k141_63_14611_13472 or k141_67_14231_15952 or k141_67_16269_17735 or k141_77_40844_39489 or k141_80_1868_1068 or k141_83_12511_14031 or k141_83_5122_6624 or k141_90_47149_45611 or k141_91_8467_9375 or k141_92_34738_36363 or k141_92_61644_63347) and (k141_112_19315_20415 or k141_118_32860_31802 or k141_68_8855_7719 or k141_82_36574_37323 or k141_90_10750_9671 or k141_96_14768_15859) and (k141_119_23817_25367 or k141_120_1495_2943 or k141_92_63397_65094 or k141_92_36461_38221 or k141_96_28499_30262 or k141_96_30267_31988) and k141_120_3081_4670 and k141_83_19099_21900 and (k141_91_31678_32964 or k141_96_22557_24038) and k141_96_24924_26300 | -
ATP:2'-deoxy-5-hydroxymethylcytidine-5'-diphosphate phosphotransferase | ATP + 2'-Deoxy-5-hydroxymethylcytidine-5'-diphosphate <-> ADP + 2'-Deoxy-5-hydroxymethylcytidine-5'-triphosphate | cytosol | 2.7.4.6 | k141_79_4309_3668 | -
ATP:UDP phosphotransferase | ATP + UDP <-> ADP + UTP | cytosol | 2.7.4.6 | k141_79_4309_3668 | -
ATP:GDP phosphotransferase | ATP + GDP <-> ADP + GTP | cytosol | 2.7.4.6 | k141_79_4309_3668 | -
ATP:nucleoside-diphosphate phosphotransferase | ATP + NDP <-> ADP + NTP | cytosol | 2.7.4.6 | k141_79_4309_3668 | -
ATP:CDP phosphotransferase | ATP + CDP <-> ADP + CTP | cytosol | 2.7.4.6 | k141_79_4309_3668 | -
ATP:IDP phosphotransferase | ATP + IDP <-> ADP + ITP | cytosol | 2.7.4.6 | k141_79_4309_3668 | -
ATP:dADP phosphotransferase | ATP + dADP <-> ADP + dATP | cytosol | 2.7.4.6 | k141_79_4309_3668 | -
ATP:dGDP phosphotransferase | ATP + dGDP <-> ADP + dGTP | cytosol | 2.7.4.6 | k141_79_4309_3668 | -
ATP:dTMP phosphotransferase | ATP + H+ + dTMP <-> ADP + dTDP | cytosol | 2.7.4.12, 2.7.4.13, 2.7.4.9 | k141_92_15347_15925 | -
ATP:dTDP phosphotransferase | ATP + dTDP <-> ADP + TTP | cytosol | 2.7.4.6 | k141_79_4309_3668 | -
ATP:dUMP phosphotransferase | ATP + H+ + dUMP <-> ADP + dUDP | cytosol | 2.7.4.12, 2.7.4.13, 2.7.4.9 | k141_92_15347_15925 | -
ATP:dUDP phosphotransferase | ATP + dUDP <-> ADP + dUTP | cytosol | 2.7.4.6 | k141_79_4309_3668 | -
ATP:dCDP phosphotransferase | ATP + dCDP <-> ADP + dCTP | cytosol | 2.7.4.6 | k141_79_4309_3668 | -
ATP:dIDP phosphotransferase | ATP + dIDP <-> ADP + dITP | cytosol | 2.7.4.6 | k141_79_4309_3668 | -

Subsystem: pyrimidine deoxyribonucleotides de novo biosynthesis III